Lysine degradation in Eubacterium oxidoreducens
Subsystem of 1732.0 (lanl/friendlyNets), a genome-scale metabolic model of Eubacterium oxidoreducens. It holds 3 reactions and 2 genes.
The model file names no subsystems; reactions are grouped by the subsystem or pathway that their identifiers have in BiGG, VMH, KEGG or MetaCyc, so a group may be only a fragment of its pathway.

1. L-lysine carboxy-lyase (cadaverine-forming) (rxn00322_c0), EC 4.1.1.18
   L-Lysine + H+ → Cadaverine + CO2  (cytosol)
   Genes: SDB01639.1

2. Butanoyl-CoA:acetoacetate CoA-transferase (rxn00994_c0), EC 2.8.3.9
   Acetoacetate + Butyryl-CoA ⇌ Butyrate + Acetoacetyl-CoA  (cytosol)
   Genes: SDB18146.1

3. 6-Amino-2-oxohexanoate cyclation (rxn02916_c0)
   2-Oxo-6-aminocaproate → delta1-Piperideine-2-carboxylate + H2O + H+  (cytosol)